# Lipoic acid metabolism - Pectobacterium parmentieri WPP163
KEGG pathway pwa00785
Organism: Pectobacterium parmentieri WPP163 (Prokaryotes > Bacteria > Enterobacteria > Pectobacterium)
Derived from the reference map by orthology, which does not show that the pathway is active here.
Class: Metabolism > Metabolism of cofactors and vitamins

Pyruvate oxidation, pyruvate => acetyl-CoA (module M00307, complete in this genome):
(1) Pyruvate + Thiamin diphosphate => 2-(alpha-Hydroxyethyl)thiamine diphosphate. Pyruvate + Thiamin diphosphate <=> 2-(alpha-Hydroxyethyl)thiamine diphosphate + CO2 (R00014, EC 1.2.4.1). Catalysed by pyruvate dehydrogenase E1 component: Pecwa_3754.
(2) 2-(alpha-Hydroxyethyl)thiamine diphosphate + Enzyme N6-(lipoyl)lysine <=> [Dihydrolipoyllysine-residue acetyltransferase] S-acetyldihydrolipoyllysine + Thiamin diphosphate (R03270, EC 1.2.4.1). Catalysed by pyruvate dehydrogenase E1 component: Pecwa_3754.
(3) [Dihydrolipoyllysine-residue acetyltransferase] S-acetyldihydrolipoyllysine => Acetyl-CoA + Enzyme N6-(dihydrolipoyl)lysine. Acetyl-CoA + Enzyme N6-(dihydrolipoyl)lysine <=> CoA + [Dihydrolipoyllysine-residue acetyltransferase] S-acetyldihydrolipoyllysine (R02569, EC 2.3.1.12). Catalysed by pyruvate dehydrogenase E2 component (dihydrolipoyllysine-residue acetyltransferase): Pecwa_3753.
Alternative to steps 1-3: Pyruvate => Acetyl-CoA. Pyruvate + CoA + NAD+ <=> Acetyl-CoA + CO2 + NADH + H+ (R00209, EC 1.2.1.104). Catalysed by pyruvate dehydrogenase E1 component: Pecwa_3754; dihydrolipoyl dehydrogenase: Pecwa_3752; pyruvate dehydrogenase E2 component (dihydrolipoyllysine-residue acetyltransferase): Pecwa_3753. Alternatively: 2 Reduced ferredoxin + Acetyl-CoA + CO2 + 2 H+ <=> 2 Oxidized ferredoxin + Pyruvate + CoA (R01196, EC 1.2.7.1). Catalysed by pyruvate-ferredoxin/flavodoxin oxidoreductase: Pecwa_0933. Alternatively: Pyruvate + CoA + Oxidized flavodoxin <=> Acetyl-CoA + CO2 + Reduced flavodoxin (R10866, EC 1.2.8.1). Catalysed by pyruvate-ferredoxin/flavodoxin oxidoreductase: Pecwa_0933.
(4) Enzyme N6-(dihydrolipoyl)lysine <=> Enzyme N6-(lipoyl)lysine. Enzyme N6-(dihydrolipoyl)lysine + NAD+ <=> Enzyme N6-(lipoyl)lysine + NADH + H+ (R07618, EC 1.8.1.4). Catalysed by dihydrolipoyl dehydrogenase: Pecwa_3752.

Glycine cleavage system (module M00621, complete in this genome):
(1) Glycine + Lipoylprotein <=> [Protein]-S8-aminomethyldihydrolipoyllysine + CO2 (R03425, EC 1.4.4.2). Catalysed by glycine cleavage system P protein (glycine dehydrogenase): Pecwa_0840.
(2) [Protein]-S8-aminomethyldihydrolipoyllysine + Tetrahydrofolate <=> Dihydrolipoylprotein + 5,10-Methylenetetrahydrofolate + Ammonia (R04125, EC 2.1.2.10). Catalysed by glycine cleavage system T protein (aminomethyltransferase): Pecwa_0838.
(3) Dihydrolipoylprotein <=> Lipoylprotein. Dihydrolipoylprotein + NAD+ <=> Lipoylprotein + NADH + H+ (R03815, EC 1.8.1.4). Catalysed by dihydrolipoyl dehydrogenase: Pecwa_3752.
(4) From the substrate of step 2: Glycine + Tetrahydrofolate => Ammonia + 5,10-Methylenetetrahydrofolate. Glycine + Tetrahydrofolate + NAD+ <=> 5,10-Methylenetetrahydrofolate + Ammonia + CO2 + NADH + H+ (R01221, EC 1.4.1.27). Catalysed by glycine cleavage system P protein (glycine dehydrogenase): Pecwa_0840; dihydrolipoyl dehydrogenase: Pecwa_3752; glycine cleavage system T protein (aminomethyltransferase): Pecwa_0838; glycine cleavage system H protein: Pecwa_0839.

Lipoic acid biosynthesis, plants and bacteria, octanoyl-ACP => dihydrolipoyl-E2/H (module M00881, complete in this genome):
(1) Octanoyl-[acp] => [Lipoyl-carrier protein E2]-N6-octanoyl-L-lysine. Reaction R12427. No gene is listed for this step.
(2) [Lipoyl-carrier protein E2]-N6-octanoyl-L-lysine => Enzyme N6-(dihydrolipoyl)lysine. [Lipoyl-carrier protein E2]-N6-octanoyl-L-lysine + [Fe-S] cluster scaffold protein carrying a [4Fe-4S]2+ cluster + 2 S-Adenosyl-L-methionine + 2 Reduced [2Fe-2S] ferredoxin + 8 H+ <=> Enzyme N6-(dihydrolipoyl)lysine + [Fe-S] cluster scaffold protein + 2 Hydrogen sulfide + 4 Fe2+ + 2 L-Methionine + 2 5'-Deoxyadenosine + 2 Oxidized [2Fe-2S] ferredoxin (R12423, EC 2.8.1.8). Catalysed by lipoyl synthase: Pecwa_3156.
(3) From the substrate of step 1: Octanoyl-[acp] => [Glycine cleavage system H]-N6-octanoyl-L-lysine. Reaction R12428. No gene is listed for this step.
(4) [Glycine cleavage system H]-N6-octanoyl-L-lysine => Dihydrolipoylprotein. [Glycine cleavage system H]-N6-octanoyl-L-lysine + [Fe-S] cluster scaffold protein carrying a [4Fe-4S]2+ cluster + 2 S-Adenosyl-L-methionine + 2 Reduced [2Fe-2S] ferredoxin + 8 H+ <=> Dihydrolipoylprotein + [Fe-S] cluster scaffold protein + 2 Hydrogen sulfide + 4 Fe2+ + 2 L-Methionine + 2 5'-Deoxyadenosine + 2 Oxidized [2Fe-2S] ferredoxin (R12424, EC 2.8.1.8). Catalysed by lipoyl synthase: Pecwa_3156.

Further reactions:
2-Oxoglutarate + Thiamin diphosphate => 3-Carboxy-1-hydroxypropyl-ThPP. 2-Oxoglutarate + Thiamin diphosphate <=> 3-Carboxy-1-hydroxypropyl-ThPP + CO2 (R00621, EC 1.2.4.2). Catalysed by 2-oxoglutarate dehydrogenase E1 component: Pecwa_3100.
3-Carboxy-1-hydroxypropyl-ThPP + Enzyme N6-(lipoyl)lysine <=> [Dihydrolipoyllysine-residue succinyltransferase] S-succinyldihydrolipoyllysine + Thiamin diphosphate (R03316, EC 1.2.4.2). Catalysed by 2-oxoglutarate dehydrogenase E1 component: Pecwa_3100.
[Dihydrolipoyllysine-residue succinyltransferase] S-glutaryldihydrolipoyllysine => Enzyme N6-(dihydrolipoyl)lysine + Glutaryl-CoA. Glutaryl-CoA + Enzyme N6-(dihydrolipoyl)lysine <=> CoA + [Dihydrolipoyllysine-residue succinyltransferase] S-glutaryldihydrolipoyllysine (R02571, EC 2.3.1.61). Catalysed by 2-oxoglutarate dehydrogenase E2 component (dihydrolipoamide succinyltransferase): Pecwa_3099.
[Dihydrolipoyllysine-residue succinyltransferase] S-succinyldihydrolipoyllysine => Succinyl-CoA + Enzyme N6-(dihydrolipoyl)lysine. Succinyl-CoA + Enzyme N6-(dihydrolipoyl)lysine <=> CoA + [Dihydrolipoyllysine-residue succinyltransferase] S-succinyldihydrolipoyllysine (R02570, EC 2.3.1.61). Catalysed by 2-oxoglutarate dehydrogenase E2 component (dihydrolipoamide succinyltransferase): Pecwa_3099.

Other genes on the map:
Pecwa_3155: lipoate-protein ligase

Modules complete in this genome:
Glycine cleavage system (M00621)
Pyruvate oxidation, pyruvate => acetyl-CoA (M00307)
Lipoic acid biosynthesis, plants and bacteria, octanoyl-ACP => dihydrolipoyl-E2/H (M00881)
